Core_model_1_0_0_alpha (Subasree514/Flux_Simulations): L-arginine degradation VI (arginase 2 pathway)
Organism: an organism or community that the file does not name
6 reactions.

1. ARGINASE-RXN:Arginase, EC 3.5.3.1
   L-Arginine + H2O → L-ORNITHINE + Urea  (mitochondrion)

2. ORNITHINE-GLU-AMINOTRANSFORASE-RXN:Ornithine--oxo-acid aminotransferase, EC 2.6.1.13
   2-KETOGLUTARATE + L-ORNITHINE ⇌ L GLUTAMATE GAMMA SEMIALDEHYDE + L-Glutamate  (mitochondrion)

3. SPONTPRO-RXN:NIL
   L GLUTAMATE GAMMA SEMIALDEHYDE ⇌ H+ + L-DELTA-PYRROLINE_5-CARBOXYLATE + H2O  (mitochondrion)

4. SPONTPRO-RXN:NIL
   L-GLUTAMATE-GAMMA-SEMIALDEHYDE_c ⇌ L-DELTA1-PYRROLINE-5-CARBOXYLATE_c + H2O  (cytoplasm)

5. PYRROLINECARBREDUCT-RXN:Pyrroline-5-carboxylate reductase, EC 1.5.1.2
   H+ + NADPH + L-DELTA1-PYRROLINE-5-CARBOXYLATE_c → NADP + L-Proline  (cytoplasm)

6. PYRROLINECARBREDUCT-RXN:Pyrroline-5-carboxylate reductase, EC 1.5.1.2
   H+ + NADH + L-DELTA1-PYRROLINE-5-CARBOXYLATE_c → NAD + L-Proline  (cytoplasm)